Arachidonic acid metabolism in Homo sapiens
Subsystem of blankName (saracardoso/Metabolic_Models), a genome-scale metabolic model of Homo sapiens. It holds 118 reactions and 107 genes.

1. MAR00931, EC 1.14.14.1
   arachidonate + H+ + NADPH + O2 -> 7-HETE + H2O + NADP+  (cytosol)
   Genes: CYP3A43 or CYP2D6 or CYP3A5 or CYP2C18 or CYP2E1 or CYP2J2 or CYP19A1 or CYP1B1 or CYP2C9 or CYP2C8 or CYP1A1 or CYP1A2 or CYP4B1 or CYP2U1 or CYP3A4 or CYP3A7 or CYP2C19 or CYP2S1 or CYP4F11 or CYP4Z1 or CYP4F12 or CYP4X1 or CYP4F8 or CYP2B6 or CYP2F1 or CYP2A13 or CYP2A7 or CYP2A6 or CYP3A7-CYP3A51P

2. MAR00932, EC 1.14.14.1
   arachidonate + H+ + NADPH + O2 -> 8-HETE + H2O + NADP+  (cytosol)
   Genes: CYP3A43 or CYP2D6 or CYP3A5 or CYP2C18 or CYP2E1 or CYP2J2 or CYP19A1 or CYP1B1 or CYP2C9 or CYP2C8 or CYP1A1 or CYP1A2 or CYP4B1 or CYP2U1 or CYP3A4 or CYP3A7 or CYP2C19 or CYP2S1 or CYP4F11 or CYP4Z1 or CYP4F12 or CYP4X1 or CYP4F8 or CYP2B6 or CYP2F1 or CYP2A13 or CYP2A7 or CYP2A6 or CYP3A7-CYP3A51P

3. MAR00933, EC 1.14.14.1
   arachidonate + H+ + NADPH + O2 -> 9-HETE + H2O + NADP+  (cytosol)
   Genes: CYP3A43 or CYP2D6 or CYP3A5 or CYP2C18 or CYP2E1 or CYP2J2 or CYP19A1 or CYP1B1 or CYP2C9 or CYP2C8 or CYP1A1 or CYP1A2 or CYP4B1 or CYP2U1 or CYP3A4 or CYP3A7 or CYP2C19 or CYP2S1 or CYP4F11 or CYP4Z1 or CYP4F12 or CYP4X1 or CYP4F8 or CYP2B6 or CYP2F1 or CYP2A13 or CYP2A7 or CYP2A6 or CYP3A7-CYP3A51P

4. MAR00934, EC 1.14.14.1
   arachidonate + H+ + NADPH + O2 -> 10-HETE + H2O + NADP+  (cytosol)
   Genes: CYP3A43 or CYP2D6 or CYP3A5 or CYP2C18 or CYP2E1 or CYP2J2 or CYP19A1 or CYP1B1 or CYP2C9 or CYP2C8 or CYP1A1 or CYP1A2 or CYP4B1 or CYP2U1 or CYP3A4 or CYP3A7 or CYP2C19 or CYP2S1 or CYP4F11 or CYP4Z1 or CYP4F12 or CYP4X1 or CYP4F8 or CYP2B6 or CYP2F1 or CYP2A13 or CYP2A7 or CYP2A6 or CYP3A7-CYP3A51P Closed in the default model.

5. MAR00935, EC 1.14.14.1
   arachidonate + H+ + NADPH + O2 -> 11-HETE + H2O + NADP+  (cytosol)
   Genes: CYP3A43 or CYP2D6 or CYP3A5 or CYP2C18 or CYP2E1 or CYP2J2 or CYP19A1 or CYP1B1 or CYP2C9 or CYP2C8 or CYP1A1 or CYP1A2 or CYP4B1 or CYP2U1 or CYP3A4 or CYP3A7 or CYP2C19 or CYP2S1 or CYP4F11 or CYP4Z1 or CYP4F12 or CYP4X1 or CYP4F8 or CYP2B6 or CYP2F1 or CYP2A13 or CYP2A7 or CYP2A6 or CYP3A7-CYP3A51P

6. MAR00936, EC 1.14.14.1
   arachidonate + H+ + NADPH + O2 -> 13-HETE + H2O + NADP+  (cytosol)
   Genes: CYP3A43 or CYP2D6 or CYP3A5 or CYP2C18 or CYP2E1 or CYP2J2 or CYP19A1 or CYP1B1 or CYP2C9 or CYP2C8 or CYP1A1 or CYP1A2 or CYP4B1 or CYP2U1 or CYP3A4 or CYP3A7 or CYP2C19 or CYP2S1 or CYP4F11 or CYP4Z1 or CYP4F12 or CYP4X1 or CYP4F8 or CYP2B6 or CYP2F1 or CYP2A13 or CYP2A7 or CYP2A6 or CYP3A7-CYP3A51P

7. MAR00937, EC 1.14.14.1
   arachidonate + H+ + NADPH + O2 -> 16(R)-HETE + H2O + NADP+  (cytosol)
   Genes: CYP3A43 or CYP2D6 or CYP3A5 or CYP2C18 or CYP2E1 or CYP2J2 or CYP19A1 or CYP1B1 or CYP2C9 or CYP2C8 or CYP1A1 or CYP1A2 or CYP4B1 or CYP2U1 or CYP3A4 or CYP3A7 or CYP2C19 or CYP2S1 or CYP4F11 or CYP4Z1 or CYP4F12 or CYP4X1 or CYP4F8 or CYP2B6 or CYP2F1 or CYP2A13 or CYP2A7 or CYP2A6

8. MAR00938, EC 1.14.14.1
   arachidonate + H+ + NADPH + O2 -> 17-HETE + H2O + NADP+  (cytosol)
   Genes: CYP3A43 or CYP2D6 or CYP3A5 or CYP2C18 or CYP2E1 or CYP2J2 or CYP19A1 or CYP1B1 or CYP2C9 or CYP2C8 or CYP1A1 or CYP1A2 or CYP4B1 or CYP2U1 or CYP3A4 or CYP3A7 or CYP2C19 or CYP2S1 or CYP4F11 or CYP4Z1 or CYP4F12 or CYP4X1 or CYP4F8 or CYP2B6 or CYP2F1 or CYP2A13 or CYP2A7 or CYP2A6 or CYP3A7-CYP3A51P

9. MAR00939, EC 1.14.14.1
   arachidonate + H+ + NADPH + O2 -> 18-HETE + H2O + NADP+  (cytosol)
   Genes: CYP3A43 or CYP2D6 or CYP3A5 or CYP2C18 or CYP2E1 or CYP2J2 or CYP19A1 or CYP1B1 or CYP2C9 or CYP2C8 or CYP1A1 or CYP1A2 or CYP4B1 or CYP2U1 or CYP3A4 or CYP3A7 or CYP2C19 or CYP2S1 or CYP4F11 or CYP4Z1 or CYP4F12 or CYP4X1 or CYP4F8 or CYP2B6 or CYP2F1 or CYP2A13 or CYP2A7 or CYP2A6 or CYP3A7-CYP3A51P

10. MAR00940, EC 1.14.14.1
   arachidonate + H+ + NADPH + O2 -> 19(S)-HETE + H2O + NADP+  (cytosol)
   Genes: CYP3A43 or CYP2D6 or CYP3A5 or CYP2C18 or CYP2E1 or CYP2J2 or CYP19A1 or CYP1B1 or CYP2C9 or CYP2C8 or CYP1A1 or CYP1A2 or CYP4B1 or CYP2U1 or CYP3A4 or CYP3A7 or CYP2C19 or CYP2S1 or CYP4F11 or CYP4Z1 or CYP4F12 or CYP4X1 or CYP4F8 or CYP2B6 or CYP2F1 or CYP2A13 or CYP2A7 or CYP2A6

11. MAR00941, EC 1.14.15.3
   arachidonate + H+ + NADPH + O2 -> 20-hydroxy-arachidonate + H2O + NADP+  (cytosol)
   Genes: CYP4A22 or CYP4A11 Closed in the default model.

12. MAR00942, EC 1.14.14.1
   arachidonate + H+ + NADPH + O2 -> 5,6-EET + H2O + NADP+  (cytosol)
   Genes: CYP3A43 or CYP2D6 or CYP3A5 or CYP2C18 or CYP2E1 or CYP2J2 or CYP19A1 or CYP1B1 or CYP2C9 or CYP2C8 or CYP1A1 or CYP1A2 or CYP4B1 or CYP2U1 or CYP3A4 or CYP3A7 or CYP2C19 or CYP2S1 or CYP4F11 or CYP4Z1 or CYP4F12 or CYP4X1 or CYP4F8 or CYP2B6 or CYP2F1 or CYP2A13 or CYP2A7 or CYP2A6 Closed in the default model.

13. MAR00945, EC 3.3.2.9, 3.3.2.10
   5,6-EET + H2O -> 5,6-DHET  (cytosol)
   Genes: EPHX2 or EPHX1

14. MAR00943, EC 1.14.14.1
   arachidonate + FADH2 + O2 -> 5,6-EET + FAD + H2O  (cytosol)
   Genes: CYP3A43 or CYP2D6 or CYP3A5 or CYP2C18 or CYP2E1 or CYP2J2 or CYP19A1 or CYP1B1 or CYP2C9 or CYP2C8 or CYP1A1 or CYP1A2 or CYP4B1 or CYP2U1 or CYP3A4 or CYP3A7 or CYP2C19 or CYP2S1 or CYP4F11 or CYP4Z1 or CYP4F12 or CYP4X1 or CYP4F8 or CYP2B6 or CYP2F1 or CYP2A13 or CYP2A7 or CYP2A6 or CYP3A7-CYP3A51P
   Evidence: PMID 8651708 Closed in the default model.

15. MAR00944, EC 1.14.14.1
   arachidonate + FADH2 + O2 -> 5,6-EET + FAD + H2O  (endoplasmic reticulum)
   Genes: CYP3A43 or CYP2D6 or CYP3A5 or CYP2C18 or CYP2E1 or CYP2J2 or CYP19A1 or CYP1B1 or CYP2C9 or CYP2C8 or CYP1A1 or CYP1A2 or CYP4B1 or CYP2U1 or CYP3A4 or CYP3A7 or CYP2C19 or CYP2S1 or CYP4F11 or CYP4Z1 or CYP4F12 or CYP4X1 or CYP4F8 or CYP2B6 or CYP2F1 or CYP2A13 or CYP2A7 or CYP2A6 or CYP3A7-CYP3A51P
   Evidence: PMID 8651708

16. MAR00946, EC 1.14.14.1
   arachidonate + H+ + NADPH + O2 -> 8,9-EET + H2O + NADP+  (cytosol)
   Genes: CYP3A43 or CYP2D6 or CYP3A5 or CYP2C18 or CYP2E1 or CYP2J2 or CYP19A1 or CYP1B1 or CYP2C9 or CYP2C8 or CYP1A1 or CYP1A2 or CYP4B1 or CYP2U1 or CYP3A4 or CYP3A7 or CYP2C19 or CYP2S1 or CYP4F11 or CYP4Z1 or CYP4F12 or CYP4X1 or CYP4F8 or CYP2B6 or CYP2F1 or CYP2A13 or CYP2A7 or CYP2A6 Closed in the default model.

17. MAR00949, EC 3.3.2.9, 3.3.2.10
   8,9-EET + H2O -> 8,9-DHET  (cytosol)
   Genes: EPHX2 or EPHX1

18. MAR00947, EC 1.14.14.1
   arachidonate + FADH2 + O2 -> 8,9-EET + FAD + H2O  (cytosol)
   Genes: CYP3A43 or CYP2D6 or CYP3A5 or CYP2C18 or CYP2E1 or CYP2J2 or CYP19A1 or CYP1B1 or CYP2C9 or CYP2C8 or CYP1A1 or CYP1A2 or CYP4B1 or CYP2U1 or CYP3A4 or CYP3A7 or CYP2C19 or CYP2S1 or CYP4F11 or CYP4Z1 or CYP4F12 or CYP4X1 or CYP4F8 or CYP2B6 or CYP2F1 or CYP2A13 or CYP2A7 or CYP2A6 or CYP3A7-CYP3A51P
   Evidence: PMID 8651708 Closed in the default model.

19. MAR00948, EC 1.14.14.1
   arachidonate + FADH2 + O2 -> 8,9-EET + FAD + H2O  (endoplasmic reticulum)
   Genes: CYP3A43 or CYP2D6 or CYP3A5 or CYP2C18 or CYP2E1 or CYP2J2 or CYP19A1 or CYP1B1 or CYP2C9 or CYP2C8 or CYP1A1 or CYP1A2 or CYP4B1 or CYP2U1 or CYP3A4 or CYP3A7 or CYP2C19 or CYP2S1 or CYP4F11 or CYP4Z1 or CYP4F12 or CYP4X1 or CYP4F8 or CYP2B6 or CYP2F1 or CYP2A13 or CYP2A7 or CYP2A6 or CYP3A7-CYP3A51P
   Evidence: PMID 8651708

20. MAR00950, EC 1.14.14.1
   arachidonate + H+ + NADPH + O2 -> 11,12-EET + H2O + NADP+  (cytosol)
   Genes: CYP3A43 or CYP2D6 or CYP3A5 or CYP2C18 or CYP2E1 or CYP2J2 or CYP19A1 or CYP1B1 or CYP2C9 or CYP2C8 or CYP1A1 or CYP1A2 or CYP4B1 or CYP2U1 or CYP3A4 or CYP3A7 or CYP2C19 or CYP2S1 or CYP4F11 or CYP4Z1 or CYP4F12 or CYP4X1 or CYP4F8 or CYP2B6 or CYP2F1 or CYP2A13 or CYP2A7 or CYP2A6 Closed in the default model.

21. MAR00953, EC 3.3.2.9, 3.3.2.10
   11,12-EET + H2O -> 11,12-DHET  (cytosol)
   Genes: EPHX2 or EPHX1

22. MAR01065, EC 1.1.1.35, 1.3.3.6, 2.3.1.154, 2.3.1.16, 3.1.2.2, 4.2.1.17, 5.1.99.4, 6.2.1.-
   11,12-EET + ATP + CoA + 2 H2O + NAD+ + O2 -> 9,10-epoxy-(6Z,12Z)-octadecadienoic acid + acetyl-CoA + AMP + H2O2 + NADH + PPi  (cytosol)
   Genes: ACAA1 or HSD17B10 or HADHA or ACOX3 or ACOT7 or ACOT8 or ACOT2 or ECHS1 or SLC27A1 or HSD17B4 or BAAT or HADHB or HADH or SLC27A2 or SLC27A3 or AASDH or ACOX1 or ACSF2 or SLC27A4 or ACAA2 or ACSF3 or ACOT4 or ACOT1 or AMACR

23. MAR01066, EC 1.1.1.35, 1.3.3.6, 2.3.1.154, 2.3.1.16, 3.1.2.2, 4.2.1.17, 5.1.99.4, 6.2.1.-
   9,10-epoxy-(6Z,12Z)-octadecadienoic acid + ATP + CoA + 2 H2O + NAD+ + O2 -> 7,8-epoxy-(4Z,10Z)-hexadecadienoic acid + acetyl-CoA + AMP + 2 H+ + H2O2 + NADH + PPi  (cytosol)
   Genes: ACAA1 or HSD17B10 or HADHA or ACOX3 or ACOT7 or ACOT8 or ACOT2 or ECHS1 or SLC27A1 or HSD17B4 or BAAT or HADHB or HADH or SLC27A2 or SLC27A3 or AASDH or ACOX1 or ACSF2 or SLC27A4 or ACAA2 or ACSF3 or ACOT4 or ACOT1 or AMACR

24. MAR01067, EC 1.1.1.35, 1.3.3.6, 2.3.1.154, 2.3.1.16, 3.1.2.2, 4.2.1.17, 5.1.99.4, 6.2.1.-
   7,8-epoxy-(4Z,10Z)-hexadecadienoic acid + ATP + CoA + 2 H2O + NAD+ + O2 -> 5,6-epoxy-(8Z)-tetradecenoic acid + acetyl-CoA + AMP + H2O2 + NADH + PPi  (cytosol)
   Genes: ACAA1 or HSD17B10 or HADHA or ACOX3 or ACOT7 or ACOT8 or ACOT2 or ECHS1 or SLC27A1 or HSD17B4 or BAAT or HADHB or HADH or SLC27A2 or SLC27A3 or AASDH or ACOX1 or ACSF2 or SLC27A4 or ACAA2 or ACSF3 or ACOT4 or ACOT1 or AMACR

25. MAR00951, EC 1.14.14.1
   arachidonate + FADH2 + O2 -> 11,12-EET + FAD + H2O  (cytosol)
   Genes: CYP3A43 or CYP2D6 or CYP3A5 or CYP2C18 or CYP2E1 or CYP2J2 or CYP19A1 or CYP1B1 or CYP2C9 or CYP2C8 or CYP1A1 or CYP1A2 or CYP4B1 or CYP2U1 or CYP3A4 or CYP3A7 or CYP2C19 or CYP2S1 or CYP4F11 or CYP4Z1 or CYP4F12 or CYP4X1 or CYP4F8 or CYP2B6 or CYP2F1 or CYP2A13 or CYP2A7 or CYP2A6 or CYP3A7-CYP3A51P
   Evidence: PMID 8651708 Closed in the default model.

26. MAR00954, EC 1.14.14.1
   arachidonate + H+ + NADPH + O2 -> 14,15-EET + H2O + NADP+  (cytosol)
   Genes: CYP3A43 or CYP2D6 or CYP3A5 or CYP2C18 or CYP2E1 or CYP2J2 or CYP19A1 or CYP1B1 or CYP2C9 or CYP2C8 or CYP1A1 or CYP1A2 or CYP4B1 or CYP2U1 or CYP3A4 or CYP3A7 or CYP2C19 or CYP2S1 or CYP4F11 or CYP4Z1 or CYP4F12 or CYP4X1 or CYP4F8 or CYP2B6 or CYP2F1 or CYP2A13 or CYP2A7 or CYP2A6 Closed in the default model.

27. MAR00957, EC 3.3.2.9, 3.3.2.10
   14,15-EET + H2O -> 14,15-DHET  (cytosol)
   Genes: EPHX2 or EPHX1

28. MAR01068, EC 1.1.1.35, 1.3.3.6, 2.3.1.154, 2.3.1.16, 3.1.2.2, 4.2.1.17, 5.1.99.4, 6.2.1.-
   14,15-EET + ATP + CoA + 2 H2O + NAD+ + O2 -> 12,13-epoxy-(6Z,9Z)-octadecadienoic acid + acetyl-CoA + AMP + H2O2 + NADH + PPi  (cytosol)
   Genes: ACAA1 or HSD17B10 or HADHA or ACOX3 or ACOT7 or ACOT8 or ACOT2 or ECHS1 or SLC27A1 or HSD17B4 or BAAT or HADHB or HADH or SLC27A2 or SLC27A3 or AASDH or ACOX1 or ACSF2 or SLC27A4 or ACAA2 or ACSF3 or ACOT4 or ACOT1 or AMACR

29. MAR01069, EC 1.1.1.35, 1.3.3.6, 2.3.1.154, 2.3.1.16, 3.1.2.2, 4.2.1.17, 5.1.99.4, 6.2.1.-
   12,13-epoxy-(6Z,9Z)-octadecadienoic acid + ATP + CoA + 2 H2O + NAD+ + O2 -> 10,11-epoxy-(4Z,7Z)-hexadecadienoic acid + acetyl-CoA + AMP + 2 H+ + H2O2 + NADH + PPi  (cytosol)
   Genes: ACAA1 or HSD17B10 or HADHA or ACOX3 or ACOT7 or ACOT8 or ACOT2 or ECHS1 or SLC27A1 or HSD17B4 or BAAT or HADHB or HADH or SLC27A2 or SLC27A3 or AASDH or ACOX1 or ACSF2 or SLC27A4 or ACAA2 or ACSF3 or ACOT4 or ACOT1 or AMACR

30. MAR01070, EC 1.1.1.35, 1.3.3.6, 2.3.1.154, 2.3.1.16, 3.1.2.2, 4.2.1.17, 5.1.99.4, 6.2.1.-
   10,11-epoxy-(4Z,7Z)-hexadecadienoic acid + ATP + CoA + H+ + 2 H2O + NAD+ + O2 -> 8,9-epoxy-(5Z)-tetradecenoic acid + acetyl-CoA + AMP + H2O2 + NADH + PPi  (cytosol)
   Genes: ACAA1 or HSD17B10 or HADHA or ACOX3 or ACOT7 or ACOT8 or ACOT2 or ECHS1 or SLC27A1 or HSD17B4 or BAAT or HADHB or HADH or SLC27A2 or SLC27A3 or AASDH or ACOX1 or ACSF2 or SLC27A4 or ACAA2 or ACSF3 or ACOT4 or ACOT1 or AMACR

31. MAR00955, EC 1.14.14.1
   arachidonate + FADH2 + O2 -> 14,15-EET + FAD + H2O  (cytosol)
   Genes: CYP3A43 or CYP2D6 or CYP3A5 or CYP2C18 or CYP2E1 or CYP2J2 or CYP19A1 or CYP1B1 or CYP2C9 or CYP2C8 or CYP1A1 or CYP1A2 or CYP4B1 or CYP2U1 or CYP3A4 or CYP3A7 or CYP2C19 or CYP2S1 or CYP4F11 or CYP4Z1 or CYP4F12 or CYP4X1 or CYP4F8 or CYP2B6 or CYP2F1 or CYP2A13 or CYP2A7 or CYP2A6 or CYP3A7-CYP3A51P
   Evidence: PMID 8651708 Closed in the default model.

32. MAR00956, EC 1.14.14.1
   arachidonate + FADH2 + O2 -> 14,15-EET + FAD + H2O  (endoplasmic reticulum)
   Genes: CYP3A43 or CYP2D6 or CYP3A5 or CYP2C18 or CYP2E1 or CYP2J2 or CYP19A1 or CYP1B1 or CYP2C9 or CYP2C8 or CYP1A1 or CYP1A2 or CYP4B1 or CYP2U1 or CYP3A4 or CYP3A7 or CYP2C19 or CYP2S1 or CYP4F11 or CYP4Z1 or CYP4F12 or CYP4X1 or CYP4F8 or CYP2B6 or CYP2F1 or CYP2A13 or CYP2A7 or CYP2A6 or CYP3A7-CYP3A51P
   Evidence: PMID 8651708

33. MAR00958, EC 1.13.11.34
   arachidonate + O2 -> 5(S)-HPETE  (cytosol)
   Genes: ALOX5
   Evidence: PMID 3118366, 3164719, 3006030 Closed in the default model.

34. MAR00959, EC 1.13.11.34
   5(S)-HPETE -> H2O + leukotriene A4  (cytosol)
   Genes: ALOX5
   Evidence: PMID 3164719, 3118366, 3006030 Closed in the default model.

35. MAR00960, EC 1.11.1.9
   5(S)-HPETE + 2 GSH -> 5(S)-HETE + GSSG + H2O  (cytosol)
   Genes: GPX7 or PRDX6 or GPX8 or GPX4 or GPX2 or GPX6 or GPX3 or GPX5 or GPX1 Closed in the default model.

36. MAR00961, EC 1.13.11.31
   5(S)-HETE + 2 H+ + O2 -> H2O + leukotriene B4  (cytosol)
   Genes: ALOX12
   Evidence: PMID 1326548, 7929234 Closed in the default model.

37. Carbonyl Reductase (NADPH) (MAR03886), EC 1.1.1.184
   leukotriene B4 + NADP+ <-> 5-oxo-12-HETE + H+ + NADPH  (cytosol)
   Genes: CBR1 or CBR3
   Evidence: PMID 1326548, 7929234

38. MAR00979
   5-oxo-12-HETE <-> 5-oxo-6-trans-LTB4  (cytosol)
   Evidence: PMID 1326548, 7929234

39. Leukotriene-B4 20-Monooxygenase (MAR03909), EC 1.14.13.30
   H+ + leukotriene B4 + NADPH + O2 -> 5,12,20-TriHETE + H2O + NADP+  (cytosol)
   Evidence: PMID 10224163, 2377602, 9837935

40. MAR00969, EC 1.14.13.30
   5(S)-HETE + H+ + NADPH + O2 -> 20-hydroxy-5S-HETE + H2O + NADP+  (cytosol)
   Genes: CYP4F11 or CYP4F22 or CYP4F2 or CYP4F8 or CYP4F3
   Evidence: PMID 7929234, 1326548

41. MAR00971, EC 1.13.11.34
   5(S)-HETE + 2 H+ + O2 -> 5,15-DiHETE + H2O  (cytosol)
   Genes: ALOX5
   Evidence: PMID 1326548, 7929234

42. MAR00973, EC 1.1.1.184
   5(S)-HETE + NADP+ -> 5-oxo-ETE + H+ + NADPH  (cytosol)
   Genes: DHRS4 or CBR1 or CBR3
   Evidence: PMID 1326548, 7929234 Closed in the default model.

43. MAR00976, EC 1.13.11.31
   5-oxo-ETE + 2 H+ + O2 -> 5-oxo-12-HETE + H2O  (cytosol)
   Genes: ALOX12
   Evidence: PMID 7929234, 1326548 Closed in the default model.

44. Arachidonate 12-Lipoxygenase (MAR03932), EC 1.13.11.31
   2 5-oxo-ETE + O2 -> 2 5-oxo-12-HETE  (cytosol)
   Genes: ALOX12
   Evidence: PMID 1326548, 7929234 Closed in the default model.

45. MAR00963, EC 1.11.1.9
   5(S)-HPETE + 2 GSH -> 5(S)-HETE + GSSG + H2O  (mitochondria)
   Genes: GPX7 or PRDX6 or GPX8 or GPX4 or GPX2 or GPX6 or GPX3 or GPX5 or GPX1

46. MAR00964, EC 1.13.11.31
   5(S)-HETE + 2 H+ + O2 -> H2O + leukotriene B4  (mitochondria)
   Genes: ALOX12
   Evidence: PMID 1326548, 7929234 Closed in the default model.

47. Carbonyl Reductase (NADPH) (MAR03887), EC 1.1.1.184
   leukotriene B4 + NADP+ <-> H+ + NADPH + 5-oxo-12-HETE  (mitochondria)
   Genes: DHRS4
   Evidence: PMID 1326548, 7929234

48. Carbonyl Reductase (NADPH) (MAR03894), EC 1.1.1.184
   5(S)-HETE + NADP+ <-> H+ + NADPH + 5-oxo-ETE  (mitochondria)
   Genes: DHRS4
   Evidence: PMID 1326548, 7929234

49. Arachidonate 12-Lipoxygenase (MAR03934), EC 1.13.11.31
   O2 + 2 5-oxo-ETE -> 2 5-oxo-12-HETE  (mitochondria)
   Evidence: PMID 1326548, 7929234

50. MAR00967, EC 1.13.11.31
   5(S)-HETE + 2 H+ + O2 -> H2O + leukotriene B4  (endoplasmic reticulum)
   Genes: ALOX12
   Evidence: PMID 1326548, 7929234 Closed in the default model.

51. MAR00980, EC 1.1.1.184
   5,12-DiHETE + NADP+ -> 5-oxo-12-HETE + H+ + NADPH  (cytosol)
   Genes: DHRS4 or CBR1 or CBR3
   Evidence: PMID 7929234, 1326548 Closed in the default model.

52. MAR00981, EC 1.14.13.30
   5,12-DiHETE + H+ + NADPH + O2 -> 5,12,20-TriHETE + H2O + NADP+  (cytosol)
   Genes: CYP4F11 or CYP4F22 or CYP4F2 or CYP4F8 or CYP4F3
   Evidence: PMID 9837935, 2377602, 10224163 Closed in the default model.

53. MAR00983, EC 1.13.11.33
   arachidonate + O2 -> 15(S)-HPETE  (cytosol)
   Genes: ALOX15 or ALOX15B Closed in the default model.

54. MAR00991, EC 1.14.14.1
   15(S)-HPETE <-> 15H-11,12-EETA  (cytosol)
   Genes: CYP3A43 or CYP2D6 or CYP3A5 or CYP2C18 or CYP2E1 or CYP2J2 or CYP19A1 or CYP1B1 or CYP2C9 or CYP2C8 or CYP1A1 or CYP1A2 or CYP4B1 or CYP2U1 or CYP3A4 or CYP3A7 or CYP2C19 or CYP2S1 or CYP4F11 or CYP4Z1 or CYP4F12 or CYP4X1 or CYP4F8 or CYP2B6 or CYP2F1 or CYP2A13 or CYP2A7 or CYP2A6

55. MAR00992, EC 1.14.14.1
   11,12,15-THETA <-> 15H-11,12-EETA + H2O  (cytosol)
   Genes: CYP3A43 or CYP2D6 or CYP3A5 or CYP2C18 or CYP2E1 or CYP2J2 or CYP19A1 or CYP1B1 or CYP2C9 or CYP2C8 or CYP1A1 or CYP1A2 or CYP4B1 or CYP2U1 or CYP3A4 or CYP3A7 or CYP2C19 or CYP2S1 or CYP4F11 or CYP4Z1 or CYP4F12 or CYP4X1 or CYP4F8 or CYP2B6 or CYP2F1 or CYP2A13 or CYP2A7 or CYP2A6

56. MAR00993, EC 1.14.14.1
   11h-14,15-EETA <-> 15(S)-HPETE  (cytosol)
   Genes: CYP3A43 or CYP2D6 or CYP3A5 or CYP2C18 or CYP2E1 or CYP2J2 or CYP19A1 or CYP1B1 or CYP2C9 or CYP2C8 or CYP1A1 or CYP1A2 or CYP4B1 or CYP2U1 or CYP3A4 or CYP3A7 or CYP2C19 or CYP2S1 or CYP4F11 or CYP4Z1 or CYP4F12 or CYP4X1 or CYP4F8 or CYP2B6 or CYP2F1 or CYP2A13 or CYP2A7 or CYP2A6

57. MAR01010, EC 1.13.11.31
   14,15-DiHETE <-> 15(S)-HPETE  (cytosol)
   Genes: ALOX12
   Evidence: PMID 10224163

58. MAR01015, EC 1.13.11.34
   15(S)-HPETE + O2 -> 5,6-epoxytetraene + H2O2  (cytosol)
   Genes: ALOX5
   Evidence: PMID 9870464, 11323741 Closed in the default model.

59. MAR01020, EC 3.3.2.9, 3.3.2.10
   5,6-epoxytetraene + H2O -> lipoxin B4  (cytosol)
   Genes: EPHX2 or EPHX1
   Evidence: PMID 11323741, 9870464 Closed in the default model.

60. MAR01025, EC 3.3.2.9, 3.3.2.10
   5,6-epoxytetraene + H2O -> lipoxin A4  (cytosol)
   Genes: EPHX2 or EPHX1
   Evidence: PMID 9870464, 11323741 Closed in the default model.

61. MAR00985, EC 1.13.11.33
   arachidonate + O2 -> 15(S)-HPETE  (nucleus)
   Genes: ALOX15 or ALOX15B

62. MAR01011, EC 1.13.11.31
   14,15-DiHETE <-> 15(S)-HPETE  (nucleus)
   Genes: ALOX12
   Evidence: PMID 10224163

63. MAR01016, EC 1.13.11.34
   15(S)-HPETE + O2 -> 5,6-epoxytetraene + H2O2  (nucleus)
   Genes: ALOX5
   Evidence: PMID 9870464, 11323741 Closed in the default model.

64. MAR01021, EC 3.3.2.9, 3.3.2.10
   5,6-epoxytetraene + H2O <-> lipoxin B4  (nucleus)
   Genes: EPHX2 or EPHX1
   Evidence: PMID 11323741, 9870464

65. MAR01026, EC 3.3.2.9, 3.3.2.10
   5,6-epoxytetraene + H2O <-> lipoxin A4  (nucleus)
   Genes: EPHX2 or EPHX1
   Evidence: PMID 9870464, 11323741

66. MAR00986, EC 1.13.11.33
   arachidonate + O2 -> 15(S)-HPETE  (endoplasmic reticulum)
   Genes: ALOX15 or ALOX15B

67. MAR01017, EC 1.13.11.34
   15(S)-HPETE + O2 -> 5,6-epoxytetraene + H2O2  (endoplasmic reticulum)
   Genes: ALOX5
   Evidence: PMID 9870464, 11323741

68. MAR01022, EC 3.3.2.9, 3.3.2.10
   5,6-epoxytetraene + H2O <-> lipoxin B4  (endoplasmic reticulum)
   Genes: EPHX2 or EPHX1
   Evidence: PMID 11323741, 9870464

69. MAR01027, EC 3.3.2.9, 3.3.2.10
   5,6-epoxytetraene + H2O <-> lipoxin A4  (endoplasmic reticulum)
   Genes: EPHX2 or EPHX1
   Evidence: PMID 9870464, 11323741

70. MAR00994, EC 1.14.14.1
   11,14,15-THETA <-> 11h-14,15-EETA + H2O  (cytosol)
   Genes: CYP3A43 or CYP2D6 or CYP3A5 or CYP2C18 or CYP2E1 or CYP2J2 or CYP19A1 or CYP1B1 or CYP2C9 or CYP2C8 or CYP1A1 or CYP1A2 or CYP4B1 or CYP2U1 or CYP3A4 or CYP3A7 or CYP2C19 or CYP2S1 or CYP4F11 or CYP4Z1 or CYP4F12 or CYP4X1 or CYP4F8 or CYP2B6 or CYP2F1 or CYP2A13 or CYP2A7 or CYP2A6

71. MAR00995, EC 1.14.99.1
   arachidonate + H+ + NADPH + O2 -> 15(R)-HETE + H2O + NADP+  (cytosol)
   Genes: PTGS2 or PTGS1

72. MAR00998, EC 1.13.11.34
   15(R)-HETE + O2 -> (5S,6S)-epoxy-(15R)-hydroxy-ETE + H2O  (cytosol)
   Genes: ALOX5
   Evidence: PMID 11323741, 11323741, 9870464

73. MAR01002, EC 3.3.2.9, 3.3.2.10
   (5S,6S)-epoxy-(15R)-hydroxy-ETE + H2O <-> 15-epi-lipoxin A4  (cytosol)
   Genes: EPHX2 or EPHX1
   Evidence: PMID 11323741, 9870464, 11323741

74. MAR01006, EC 3.3.2.9, 3.3.2.10
   (5S,6S)-epoxy-(15R)-hydroxy-ETE + H2O <-> 15-epi-lipoxin B4  (cytosol)
   Genes: EPHX2 or EPHX1
   Evidence: PMID 11323741, 11323741, 9870464

75. MAR00997, EC 1.14.99.1
   arachidonate + H+ + NADPH + O2 -> 15(R)-HETE + H2O + NADP+  (endoplasmic reticulum)
   Genes: PTGS2 or PTGS1

76. MAR01000, EC 1.13.11.34
   15(R)-HETE + O2 -> (5S,6S)-epoxy-(15R)-hydroxy-ETE + H2O  (endoplasmic reticulum)
   Genes: ALOX5
   Evidence: PMID 11323741, 11323741, 9870464

77. MAR01004, EC 3.3.2.9, 3.3.2.10
   (5S,6S)-epoxy-(15R)-hydroxy-ETE + H2O <-> 15-epi-lipoxin A4  (endoplasmic reticulum)
   Genes: EPHX2 or EPHX1
   Evidence: PMID 11323741, 9870464, 11323741

78. MAR01008, EC 3.3.2.9, 3.3.2.10
   (5S,6S)-epoxy-(15R)-hydroxy-ETE + H2O <-> 15-epi-lipoxin B4  (endoplasmic reticulum)
   Genes: EPHX2 or EPHX1
   Evidence: PMID 11323741, 11323741, 9870464

79. MAR01013, EC 1.13.11.34
   14,15-DiHETE + 2 H+ + O2 -> H2O + lipoxin B4  (cytosol)
   Genes: ALOX5
   Evidence: PMID 9870464, 11323741 Closed in the default model.

80. MAR01014, EC 1.13.11.34
   14,15-DiHETE + 2 H+ + O2 -> H2O + lipoxin B4  (nucleus)
   Genes: ALOX5
   Evidence: PMID 9870464, 11323741

81. MAR01029, EC 1.13.11.31
   arachidonate + O2 -> 12(S)-HPETE  (cytosol)
   Genes: ALOX12 Closed in the default model.

82. MAR01037, EC 1.13.11.31
   12(S)-HPETE + 2 GSH -> 12(S)-HETE + GSSG + H2O  (cytosol)
   Genes: ALOX12

83. MAR01040
   12(S)-HETE + NADP+ -> 12-oxoETE + H+ + NADPH  (cytosol)

84. MAR01071, EC 1.14.13.30
   12(S)-HETE + H+ + NADPH + O2 -> 12,20-diHETE + H2O + NADP+  (cytosol)
   Genes: CYP4F11 or CYP4F22 or CYP4F2 or CYP4F8 or CYP4F3
   Evidence: PMID 3040745

85. MAR01073, EC 1.13.11.31
   12(S)-HETE + 2 H+ + O2 -> 11,12-dihydroxy-(5E,7E,9E,14Z)-eicosatetraenoate + H2O  (cytosol)
   Genes: ALOX12

86. MAR01074, EC 1.3.1.-
   12(S)-HETE + H+ + NADH <-> 12-hetre + NAD+  (cytosol)
   Genes: PTGR1 or HSD17B12 or TECRL

87. MAR01075, EC 1.13.11.34
   12(S)-HETE + 2 H+ + O2 -> H2O + leukotriene B4  (cytosol)
   Genes: ALOX5
   Evidence: PMID 9837935, 2377602, 10224163 Closed in the default model.

88. MAR01041, EC 5.4.4.-
   12(S)-HPETE <-> hepoxilin B3  (cytosol)

89. MAR01042
   H2O + hepoxilin B3 <-> trioxilin B3  (cytosol)

90. MAR01043, EC 1.11.1.9
   12(S)-HPETE <-> hepoxilin A3  (cytosol)
   Genes: GPX7 or PRDX6 or GPX8 or GPX4 or GPX2 or GPX6 or GPX3 or GPX5 or GPX1
   Evidence: PMID 9837935, 3942774, 2377602, 10224163

91. MAR01050, EC 2.5.1.18
   GSH + hepoxilin A3 <-> hepoxilin A3-c  (cytosol)
   Genes: MGST1 or GSTO2 or GSTP1 or MGST2 or GSTT2 or GSTZ1 or GSTT2B or GSTM1 or GSTM5 or GSTM3 or MGST3 or PTGES or GSTO1 or HPGDS or GSTM4 or GSTA4 or GSTA3 or GSTA5 or GSTK1 or GSTM2 or GSTA1 or GSTA2
   Evidence: PMID 9755286

92. MAR01055, EC 3.3.2.9, 3.3.2.10
   H2O + hepoxilin A3 <-> trioxilin A3  (cytosol)
   Genes: EPHX2 or EPHX1
   Evidence: PMID 3942774

93. MAR01059, EC 1.14.13.30
   H+ + hepoxilin A3 + NADPH + O2 -> 20-OH-hepoxilin A3 + H2O + NADP+  (cytosol)
   Genes: CYP4F11 or CYP4F22 or CYP4F2 or CYP4F8 or CYP4F3
   Evidence: PMID 9837935, 2377602, 10224163

94. MAR01030, EC 1.13.11.31
   arachidonate + O2 -> 12(S)-HPETE  (extracellular)
   Genes: ALOX12 Closed in the default model.

95. MAR01045, EC 1.11.1.9
   12(S)-HPETE <-> hepoxilin A3  (extracellular)
   Genes: GPX7 or PRDX6 or GPX8 or GPX4 or GPX2 or GPX6 or GPX3 or GPX5 or GPX1
   Evidence: PMID 9837935, 3942774, 2377602, 10224163

96. MAR01033, EC 1.13.11.31
   arachidonate + O2 -> 12(S)-HPETE  (endoplasmic reticulum)
   Genes: ALOX12

97. MAR01039, EC 1.13.11.31
   12(S)-HPETE + 2 GSH -> 12(S)-HETE + GSSG + H2O  (endoplasmic reticulum)
   Genes: ALOX12

98. MAR01072, EC 1.14.13.30
   12(S)-HETE + H+ + NADPH + O2 -> 12,20-diHETE + H2O + NADP+  (endoplasmic reticulum)
   Genes: CYP4F11 or CYP4F22 or CYP4F2 or CYP4F8 or CYP4F3
   Evidence: PMID 3040745

99. MAR01077, EC 1.13.11.34
   12(S)-HETE + 2 H+ + O2 -> H2O + leukotriene B4  (endoplasmic reticulum)
   Genes: ALOX5
   Evidence: PMID 9837935, 2377602, 10224163 Closed in the default model.

100. MAR01049, EC 1.11.1.9
   12(S)-HPETE <-> hepoxilin A3  (endoplasmic reticulum)
   Genes: GPX7 or PRDX6 or GPX8 or GPX4 or GPX2 or GPX6 or GPX3 or GPX5 or GPX1
   Evidence: PMID 9837935, 3942774, 2377602, 10224163

101. MAR01057, EC 3.3.2.9, 3.3.2.10
   H2O + hepoxilin A3 <-> trioxilin A3  (endoplasmic reticulum)
   Genes: EPHX2 or EPHX1
   Evidence: PMID 3942774

102. MAR01061, EC 1.14.13.30
   H+ + hepoxilin A3 + NADPH + O2 -> 20-OH-hepoxilin A3 + H2O + NADP+  (endoplasmic reticulum)
   Genes: CYP4F11 or CYP4F22 or CYP4F2 or CYP4F8 or CYP4F3
   Evidence: PMID 9837935, 2377602, 10224163

103. MAR01062, EC 1.13.11.31
   arachidonate + O2 -> 8(S)-HPETE  (cytosol)
   Genes: ALOX12

104. MAR01063, EC 1.13.11.31
   8(S)-HPETE + 2 GSH -> 8(S)-HETE + GSSG + H2O  (cytosol)
   Genes: ALOX12

105. MAR01064, EC 1.13.11.31
   arachidonate + O2 -> (11R)-HPETE  (cytosol)
   Genes: ALOX12

106. MAR03015, EC 3.1.2.2, 3.1.2.22
   arachidonyl-CoA + H2O -> arachidonate + CoA + H+  (peroxisome)
   Genes: ACOT7 or ACOT2 or PPT1 or BAAT or ACOT4 or ACOT1 or ACOT6 or PPT2 or EGFL8
   Evidence: PMID 10092594, 6151837 Closed in the default model.

107. MAR00987, EC 1.13.11.33
   arachidonate + O2 -> 15(S)-HPETE  (peroxisome)
   Genes: ALOX15 or ALOX15B

108. MAR01018, EC 1.13.11.34
   15(S)-HPETE + O2 -> 5,6-epoxytetraene + H2O2  (peroxisome)
   Genes: ALOX5
   Evidence: PMID 9870464, 11323741

109. MAR01023, EC 3.3.2.9, 3.3.2.10
   5,6-epoxytetraene + H2O <-> lipoxin B4  (peroxisome)
   Genes: EPHX2 or EPHX1
   Evidence: PMID 11323741, 9870464

110. MAR01028, EC 3.3.2.9, 3.3.2.10
   5,6-epoxytetraene + H2O <-> lipoxin A4  (peroxisome)
   Genes: EPHX2 or EPHX1
   Evidence: PMID 9870464, 11323741

111. MAR00996, EC 1.14.99.1
   arachidonate + H+ + NADPH + O2 -> 15(R)-HETE + H2O + NADP+  (peroxisome)
   Genes: PTGS2 or PTGS1

112. MAR00999, EC 1.13.11.34
   15(R)-HETE + O2 -> (5S,6S)-epoxy-(15R)-hydroxy-ETE + H2O  (peroxisome)
   Genes: ALOX5
   Evidence: PMID 11323741, 11323741, 9870464

113. MAR01003, EC 3.3.2.9, 3.3.2.10
   (5S,6S)-epoxy-(15R)-hydroxy-ETE + H2O <-> 15-epi-lipoxin A4  (peroxisome)
   Genes: EPHX2 or EPHX1
   Evidence: PMID 11323741, 9870464, 11323741

114. MAR01007, EC 3.3.2.9, 3.3.2.10
   (5S,6S)-epoxy-(15R)-hydroxy-ETE + H2O <-> 15-epi-lipoxin B4  (peroxisome)
   Genes: EPHX2 or EPHX1
   Evidence: PMID 11323741, 11323741, 9870464

115. MAR01034, EC 1.13.11.31
   arachidonate + O2 -> 12(S)-HPETE  (peroxisome)
   Genes: ALOX12

116. MAR01048, EC 1.11.1.9
   12(S)-HPETE <-> hepoxilin A3  (peroxisome)
   Genes: GPX7 or PRDX6 or GPX8 or GPX4 or GPX2 or GPX6 or GPX3 or GPX5 or GPX1
   Evidence: PMID 9837935, 3942774, 2377602, 10224163

117. MAR01054, EC 2.5.1.18
   GSH + hepoxilin A3 <-> hepoxilin A3-c  (peroxisome)
   Genes: MGST1 or GSTO2 or GSTP1 or MGST2 or GSTT2 or GSTZ1 or GSTT2B or GSTM1 or GSTM5 or GSTM3 or MGST3 or PTGES or GSTO1 or HPGDS or GSTM4 or GSTA4 or GSTA3 or GSTA5 or GSTK1 or GSTM2 or GSTA1 or GSTA2
   Evidence: PMID 9755286

118. MAR01058, EC 3.3.2.9, 3.3.2.10
   H2O + hepoxilin A3 <-> trioxilin A3  (peroxisome)
   Genes: EPHX2 or EPHX1
   Evidence: PMID 3942774

Genes: CYP3A43, CYP2D6, CYP3A5, CYP2C18, CYP2E1, CYP2J2, CYP19A1, CYP1B1, CYP2C9, CYP2C8, CYP1A1, CYP1A2, CYP4B1, CYP2U1, CYP3A4, CYP3A7, CYP2C19, CYP2S1, CYP4F11, CYP4Z1, CYP4F12, CYP4X1, CYP4F8, CYP2B6, CYP2F1, CYP2A13, CYP2A7, CYP2A6, CYP3A7-CYP3A51P, CYP4A22, CYP4A11, EPHX2, EPHX1, ALOX5, GPX7, PRDX6, GPX8, GPX4, GPX2, GPX6, GPX3, GPX5, GPX1, ALOX12, CYP4F22, CYP4F2, CYP4F3, DHRS4, CBR1, CBR3, ALOX15, ALOX15B, PTGS2, PTGS1, MGST1, GSTO2, GSTP1, MGST2, GSTT2, GSTZ1, GSTT2B, GSTM1, GSTM5, GSTM3, MGST3, PTGES, GSTO1, HPGDS, GSTM4, GSTA4, GSTA3, GSTA5, GSTK1, GSTM2, GSTA1, GSTA2, ACAA1, HSD17B10, HADHA, ACOX3, ACOT7, ACOT8, ACOT2, ECHS1, SLC27A1, HSD17B4, BAAT, HADHB, HADH, SLC27A2, SLC27A3, AASDH, ACOX1, ACSF2, SLC27A4, ACAA2, ACSF3, ACOT4, ACOT1, AMACR, PTGR1, HSD17B12, TECRL, PPT1, ACOT6, PPT2, EGFL8